One subsystem of Path2Models BMID000000140634, a genome-scale metabolic model of Rickettsia rickettsii str. Hauke: 10 reactions and 8 genes.
The model assigns no subsystems; reactions are grouped by the KEGG pathway of their KEGG reaction, so a group may be only a fragment of its pathway. Arrows are two-way because the pipeline did not curate directions.

1. CDP-diacylglycerol:L-serine 3-phosphatidyltransferase, EC 2.7.8.8
   H(+) + CMP + 3-sn-phosphatidyl-L-serine <=> a CDP-diacylglycerol + L-serine  (intracellular)
   Genes: RPM_01830

2. CTP:phosphatidate cytidyltransferase, EC 2.7.7.41
   H(+) + diphosphate(3-) + a CDP-diacylglycerol <=> H(+) + a 1,2-diacylglycerol-3-phosphate + CTP(3-)  (intracellular)
   Genes: RPM_03295

3. acyl-CoA:1-acyl-sn-glycerol-3-phosphate 2-O-acyltransferase, EC 2.3.1.51
   a 1,2-diacylglycerol-3-phosphate + CoA <=> 1-acyl-sn-glycerol 3-phosphate + acyl-CoA  (intracellular)
   Genes: RPM_03985

4. CDP-diacylglycerol:sn-glycerol-3-phosphate 3-phosphatidyltransferase, EC 2.7.8.5
   H(+) + CMP + 3-(3-sn-phosphatidyl)-sn-glycerol 1-phosphate <=> a CDP-diacylglycerol + sn-glycerol 3-phosphate(2-)  (intracellular)
   Genes: RPM_00465

5. sn-Glycerol-3-phosphate:NAD+ 2-oxidoreductase, EC 1.1.1.261, 1.1.1.8, 1.1.1.94
   H(+) + NADH(2-) + glycerone phosphate <=> sn-glycerol 3-phosphate(2-) + NAD(+)  (intracellular)
   Genes: RPM_03445

6. sn-Glycerol-3-phosphate:NADP+ 2-oxidoreductase, EC 1.1.1.261, 1.1.1.94
   H(+) + NADPH + glycerone phosphate <=> NADP(+) + sn-glycerol 3-phosphate(2-)  (intracellular)
   Genes: RPM_03445

7. Phosphatidylglycerophosphate phosphohydrolase, EC 3.1.3.27
   H2O + 3-(3-sn-phosphatidyl)-sn-glycerol 1-phosphate <=> sn-glycerol 3-phosphate(2-) + phosphate  (intracellular)
   Genes: RPM_06410

8. L-1-phosphatidylethanolamine:L-serine phosphatidyltransferase, EC 2.7.8.29
   ethanolamine + 3-sn-phosphatidyl-L-serine <=> sn-glycero-3-phosphoethanolamine zwitterion + L-serine  (intracellular)
   Genes: RPM_01825

9. Phsophatidyl-L-serine carboxy-lyase, EC 4.1.1.65
   H(+) + 3-sn-phosphatidyl-L-serine <=> CO(2) + sn-glycero-3-phosphoethanolamine zwitterion  (intracellular)
   Genes: RPM_01825

10. 2-Acyl-sn-glycero-3-phosphoethanolamine O-acyltransferase, EC 2.3.1.40
   2-acyl-sn-glycero-3-phosphoethanolamine + acyl-[acyl-carrier protein] <=> sn-glycero-3-phosphoethanolamine zwitterion + holo-[acyl-carrier protein]  (intracellular)
   Genes: RPM_05315

Genes: RPM_01830, RPM_03985, RPM_03445, RPM_06410, RPM_03295, RPM_01825, RPM_05315, RPM_00465

Subsystem: Glycerophospholipid metabolism